Pathway: Chloroalkane and chloroalkene degradation - Mycobacterium tuberculosis variant africanum
KEGG pathway maf00625
Organism: Mycobacterium tuberculosis variant africanum (Prokaryotes > Bacteria > Actinomycetota > Mycobacterium)
Genes are placed on KEGG's reference pathway by orthology. The organism may not use every step.
Class: Metabolism > Xenobiotics biodegradation and metabolism

Reactions
* 1,2-Dichloroethane => 2-Chloroethanol. 1,2-Dichloroethane + H2O <=> 2-Chloroethanol + Hydrochloric acid (R05284, EC 3.8.1.5). Catalysed by haloalkane dehalogenase: dhaA (MAF_25960), MAF_23030, MAF_18550.
* Chloroacetaldehyde => Chloroacetic acid. Chloroacetaldehyde + NAD+ + H2O <=> Chloroacetic acid + NADH + H+ (R05286, EC 1.2.1.3). Catalysed by aldehyde dehydrogenase (NAD+): MAF_01470, aldA (MAF_07800).
* trans-1,3-Dichloropropene => trans-3-Chloro-2-propene-1-ol. trans-1,3-Dichloropropene + H2O <=> trans-3-Chloro-2-propene-1-ol + Hydrochloric acid (R05367, EC 3.8.1.5). Catalysed by haloalkane dehalogenase: dhaA, MAF_23030, MAF_18550.
* trans-3-Chloro-2-propene-1-ol => trans-3-Chloroallyl aldehyde. trans-3-Chloro-2-propene-1-ol + NAD+ <=> trans-3-Chloroallyl aldehyde + NADH + H+ (R05233, EC 1.1.1.1). Catalysed by alcohol dehydrogenase: adh (MAF_15570); S-(hydroxymethyl)glutathione dehydrogenase / alcohol dehydrogenase: adhB (MAF_07730); alcohol dehydrogenase, propanol-preferring: adhA (MAF_18840).
* trans-3-Chloroallyl aldehyde => trans-3-Chloroacrylic acid. trans-3-Chloroallyl aldehyde + H2O <=> trans-3-Chloroacrylic acid + 2 H+ (R05237, EC 1.2.1.3). Catalysed by aldehyde dehydrogenase (NAD+): MAF_01470, aldA.
* cis-1,3-Dichloropropene => cis-3-Chloro-2-propene-1-ol. cis-1,3-Dichloropropene + H2O <=> cis-3-Chloro-2-propene-1-ol + Hydrochloric acid (R05368, EC 3.8.1.5). Catalysed by haloalkane dehalogenase: dhaA, MAF_23030, MAF_18550.
* cis-3-Chloro-2-propene-1-ol => cis-3-Chloroallyl aldehyde. cis-3-Chloro-2-propene-1-ol + NAD+ <=> cis-3-Chloroallyl aldehyde + NADH + H+ (R05234, EC 1.1.1.1). Catalysed by alcohol dehydrogenase: adh; S-(hydroxymethyl)glutathione dehydrogenase / alcohol dehydrogenase: adhB; alcohol dehydrogenase, propanol-preferring: adhA.
* cis-3-Chloroallyl aldehyde => cis-3-Chloroacrylic acid. cis-3-Chloroallyl aldehyde + H2O <=> cis-3-Chloroacrylic acid + 2 H+ (R05238, EC 1.2.1.3). Catalysed by aldehyde dehydrogenase (NAD+): MAF_01470, aldA.
